De Novo Triacylglycerol Biosynthesis TG(14:1(9Z)/24:1(15Z)/18:3(6Z,9Z,12Z)) (SMP0020928, PW021803)

Organism: Homo sapiens
Category: Metabolite Pathway / Metabolic

Summary:
A triglyceride (TG, triacylglycerol, TAG, or triacylglyceride) is an ester derived from glycerol and three fatty acids. Triglycerides are the main constituents of body fat in humans and other animals, as well as vegetable fat. They are also present in the blood to enable the bidirectional transference of adipose fat and blood glucose from the liver, and are a major component of human skin oils. (Wikipedia) De novo biosynthesis of triglycerides is also known as the phosphatidic acid pathway, and it is mainly associated with the liver and adipose tissue. All membrane-localized enzymes are coloured dark green in the image. First, dihydroxyacetone phosphate (or glycerone phosphate) from glycolysis is used by the cytosolic enzyme glycerol-3-phosphate dehydrogenase [NAD(+)] to synthesize sn-glycerol 3-phosphate. Second, the mitochondrial outer membrane enzyme glycerol-3-phosphate acyltransferase esterifies an acyl-group to the sn-1 position of sn-glycerol 3-phosphate to form 1-acyl-sn-glycerol 3-phosphate (lysophosphatidic acid or LPA). The next three steps are localized to the endoplasmic reticulum membrane. The enzyme 1-acyl-sn-glycerol-3-phosphate acyltransferase converts LPA into phosphatidic acid (1,2-diacyl-sn-glycerol 3-phosphate) by esterifying an acyl-group to the sn-2 position of the glycerol backbone. Next, magnesium-dependent phosphatidate phosphatase catalyzes the conversion of phosphatidic acid into diacylglycerol. Last, the enzyme diacylglycerol O-acyltransferase synthesizes triacylglycerol from diacylglycerol and a fatty acyl-CoA.

Proteins:
Glycerol-3-phosphate acyltransferase 1, mitochondrial (GPAM, Q9HCL2); Glycerol-3-phosphate dehydrogenase [NAD(+)], cytoplasmic (GPD1, P21695); 1-acyl-sn-glycerol-3-phosphate acyltransferase alpha (AGPAT1, Q99943); Diacylglycerol O-acyltransferase 1 (DGAT1, O75907); Phosphatidate phosphatase LPIN1 (LPIN1, Q14693)

Metabolites:
Coenzyme A; DG(14:1(9Z)/24:1(15Z)/0:0); Dihydroxyacetone phosphate; Glycerol 3-phosphate; Hydrogen Ion; LPA(14:1(9Z)/0:0); Myristoleoyl-CoA; NAD; NADH; Nervonoyl-CoA; PA(14:1(9Z)/24:1(15Z)); Phosphate; TG(14:1(9Z)/24:1(15Z)/18:3(6Z,9Z,12Z)); Water; gamma-Linolenoyl-CoA

Steps:
1. NADH + Dihydroxyacetone phosphate + Hydrogen Ion => NAD + Glycerol 3-phosphate; catalysed by Glycerol-3-phosphate dehydrogenase [NAD(+)], cytoplasmic (GPD1)
2. Myristoleoyl-CoA + Glycerol 3-phosphate => Coenzyme A + LPA(14:1(9Z)/0:0); catalysed by Glycerol-3-phosphate acyltransferase 1, mitochondrial (GPAM)
3. Nervonoyl-CoA + LPA(14:1(9Z)/0:0) => Coenzyme A + PA(14:1(9Z)/24:1(15Z)); catalysed by 1-acyl-sn-glycerol-3-phosphate acyltransferase alpha (AGPAT1)
4. Water + PA(14:1(9Z)/24:1(15Z)) => DG(14:1(9Z)/24:1(15Z)/0:0) + Phosphate; catalysed by Phosphatidate phosphatase LPIN1 (LPIN1)
5. gamma-Linolenoyl-CoA + DG(14:1(9Z)/24:1(15Z)/0:0) => Coenzyme A + TG(14:1(9Z)/24:1(15Z)/18:3(6Z,9Z,12Z)); catalysed by Diacylglycerol O-acyltransferase 1 (DGAT1)

Linked pathways:
Glycolysis via Dihydroxyacetone phosphate

References:
PMID 18238778, PMID 21873652, PMID 16214399, PMID 8944226, PMID 24549054, PMID 7772607, PMID 14702039, PMID 17974005